FATTY ACID METABOLISM in an organism or community that the file does not name (part 1 of 7)
Subsystem of Reduced_model_CF_ZeLa_P8_Bio147 (LewisLabUCSD/iCHO3K), a genome-scale metabolic model of an organism or community that the file does not name. It holds 1278 reactions and 122 genes.

- (s)-3-hydroxydecanoyl-coa <-> h2o + trans-dec-2-enoyl-coa in the mitochondrion. 3-hydroxyacyl-CoA dehydratase (n-C10:0), encoded by Ehhadh or Echs1.
- NADP+ + decanoyl-coa (n-c10:0coa) <-> H+ + NADPH + trans-dec-2-enoyl-coa in the mitochondrion. Trans-Dec-2-Enoyl Coenzyme A Reductase, encoded by Pecr or Mecr.
- h2o + 2-trans-7-cis-decadienoyl-coa <-> (S)-3-hydroxy-(7Z)-decanoyl-CoA in the mitochondrion. 3-hydroxyacyl-CoA dehydratase (n-3,C10:2), encoded by Hadha.
- NAD+ + (S)-3-hydroxy-(7Z)-decanoyl-CoA -> H+ + NADH + (S)-3-oxo-(7Z)-decanoyl-CoA in the mitochondrion. 3-hydroxyacyl-CoA dehydrogenase (n-3,C10:2), encoded by Hadha.
- CoA + (S)-3-oxo-(7Z)-decanoyl-CoA -> acetyl-coa + 5-octenoyl coenzyme a in the mitochondrion. acetyl-CoA C-acyltransferase (n-3,C10:2), encoded by Acaa2 or Hadhb.
- CoA + 3-oxomyrist-7-enoyl coenzyme a <-> acetyl-coa + (5z)-dodecenoyl-coa in the mitochondrion. acetyl-CoA C-acyltransferase (n-7,C14:1), encoded by Acaa2 or Hadhb.
- CoA + 3-ketopalmitoleoyl-CoA <-> acetyl-coa + cis-7-tetradecenoyl-CoA in the mitochondrion. acetyl-CoA C-acyltransferase (n-9,C18:1), encoded by Acaa2 or Hadhb.
- acetyl-coa + 4z,7z,10z-hexadecatrienoyl coenzyme a <-> CoA + 3-oxo-(6Z,9Z,12Z,15Z)-ocatadecatetraenoyl-CoA in the mitochondrion. Acetyl Coenzyme A C-Acyltransferase, encoded by Acaa2.
- CoA + 3-oxo-(6Z,9Z,12Z,15Z)-ocatadecatetraenoyl-CoA -> acetyl-coa + 4z,7z,10z-hexadecatrienoyl coenzyme a in the mitochondrion. acetyl-CoA C-acyltransferase (n-6,C18:3), encoded by Acaa2 or Hadhb.
- FAD + 4z,7z,10z-hexadecatrienoyl coenzyme a -> FADH2 + (2Z,4Z,7Z,10Z)-hexadecatetraenoyl-CoA in the mitochondrion. acyl-CoA dehydrogenase (n-6,C16:3), encoded by Acadl or Acadvl or Acad9.
- H+ + NADPH + (2Z,4Z,7Z,10Z)-hexadecatetraenoyl-CoA <-> NADP+ + 3z,7z,10z-hexadecatrienoyl coenzyme a in the mitochondrion. 2,4 Dienoyl-CoA reductase (n-6,C16:3), encoded by Decr1.
- trans,cis,cis-2,7,10-hexadecatrienoyl-coa <-> 3z,7z,10z-hexadecatrienoyl coenzyme a in the mitochondrion. Dodecenoyl-CoA isomerase (n-6,C16:3), encoded by Eci2 or Eci1.
- H+ + NADPH + (2E,4Z,7Z,10Z)-hexadecatetraenoyl-CoA <-> NADP+ + 3z,7z,10z-hexadecatrienoyl coenzyme a in the mitochondrion. 2, 4-Dienoyl Coenzyme A Reductase (NADPH), encoded by Decr1 or Decr2.
- H+ + NADPH + (2Z,4Z,7Z,10Z)-hexadecatetraenoyl-CoA -> NADP+ + 3,7,10-hexadecatrienoyl coenzyme a in the mitochondrion. Fatty Acid Beta Oxidation (C16:4->C16:3), Mitochondrial, encoded by Decr1.
- 3,7,10-hexadecatrienoyl coenzyme a -> 2,7,10-hexadecatrienoyl coenzyme a in the mitochondrion. Isomerization (C16:3), Mitochondrial, encoded by Eci1.
- h2o + CoA + NAD+ + 2,7,10-hexadecatrienoyl coenzyme a -> acetyl-coa + H+ + NADH + cis,cis-myristo-5,8-dienoyl coenzyme a in the mitochondrion. Fatty Acid Beta Oxidation (C16:3->C14:2), Mitochondrial, encoded by Hadha and Hadhb.
- CoA + 3-oxo-cis-8-tetradecenoyl coenzyme a <-> acetyl-coa + cis-6-dodecenoyl coenzyme a in the mitochondrion. Acetyl Coenzyme A C-Acyltransferase, encoded by Acaa2 or Hadhb or Scp2.
- o2 + cis-6-dodecenoyl coenzyme a -> hydrogen peroxide + (2-trans,6-cis)-dodeca-2,6-dienoyl-CoA in the mitochondrion. Acyl Coenzyme A Oxidase, encoded by Acox1.
- (2-trans,6-cis)-dodeca-2,6-dienoyl-CoA <-> cis,cis-3,6-dodecadienoyl coenzyme a in the mitochondrion. Dodecenoyl-CoA isomerase (n-6,C14:2), encoded by Eci2 or Eci1.
- cis,cis-3,6-dodecadienoyl coenzyme a -> 2,6-dodecadienoyl coenzyme a in the mitochondrion. Isomerization (C12:2), Mitochondrial, encoded by Eci1.
- h2o + CoA + NAD+ + 2,6-dodecadienoyl coenzyme a -> acetyl-coa + H+ + NADH + 4-cis-decenoyl-coa (c10:1 fatty acyl-coa, derived from c18:2) in the mitochondrion. Fatty Acid Beta Oxidation (C12:2->C10:1), Mitochondrial, encoded by (Echs1 or Hadh) and Hadha and (Acaa2 or Hadhb).
- CoA + 3-oxo-4(r),8-dimethyl-nonanoyl-coa <-> acetyl-coa + 2(r),6-dimethyl-heptanoyl coenzyme a in the mitochondrion. Acetyl Coenzyme A C-Acyltransferase, encoded by Acaa2 or Hadhb or Scp2.
- 2(s),6-dimethyl-heptanoyl coenzyme a <-> 2(r),6-dimethyl-heptanoyl coenzyme a in the mitochondrion. Alpha-Methylacyl Coenzyme A Racemase, encoded by LOC100758278.
- CoA + 3-oxo-4-methyl-pentanoyl coenzyme a <-> acetyl-coa + isobutyryl-coa in the mitochondrion. Acetyl Coenzyme A C-Acyltransferase, encoded by Acaa2 or Hadhb or Scp2.
- h2o + CoA + NAD+ + NADPH + FAD + 4-cis-decenoyl-coa (c10:1 fatty acyl-coa, derived from c18:2) -> acetyl-coa + NADH + NADP+ + FADH2 + octanoyl-coa (n-c8:0coa) in the mitochondrion. Beta oxidation of fatty acid, encoded by Acadm or Acadl or (Acadvl and Hadha and Hadhb and Decr1 and Eci1) or LOC100773350 or Eci2.
- H+ + NADPH + (2e)-octenoyl coenzyme a <-> NADP+ + octanoyl-coa (n-c8:0coa) in the mitochondrion. Trans-2-enoyl-CoA reductase (NADPH) (C8:0) (EC 1.3.1.38, 1.3.1.8), encoded by Mecr.
- h2o + octanoyl-coa (n-c8:0coa) -> CoA + H+ + octanoate (n-c8:0) in the mitochondrion. mitochondrial acyl-CoA thioesterase (C8:0), encoded by Acot7 or Them4 or Acot13.
- CoA + atp c10h12n5o13p3 + octanoate (n-c8:0) -> amp c10h12n5o7p + diphosphate + octanoyl-coa (n-c8:0coa) in the mitochondrion. fatty-acid--CoA ligase (n-C8:0), mitochondrial, encoded by LOC100767739 or LOC100767354 or Acsm3 or Acsf2.
- h2o + CoA + NAD+ + FAD + octanoyl-coa (n-c8:0coa) -> acetyl-coa + H+ + NADH + FADH2 + hexanoyl-coa (n-c6:0coa) in the mitochondrion. Fatty Acid Beta Oxidation (C8->C6), Mitochondrial, encoded by Acadm and Echs1 and Hadh and Acaa2.
- hexanoyl-coa (n-c6:0coa) [mitochondrion] -> hexanoyl coenzyme a (n-c6:0coenzyme a) [cytosol]. Transport of Hexanoyl Coenzyme A (N-C6:0CoA) from Mitochondria into Cytosol, encoded by Dbi.
- hexanoyl coenzyme a (n-c6:0coenzyme a) + l-carnitine <-> CoA + hexanoyl carnitine in the cytosol. Production of Hexanoylcarnitine, encoded by Cpt1a or Cpt1b or Cpt1c.
- FAD + hexanoyl-coa (n-c6:0coa) -> FADH2 + trans-hex-2-enoyl-coa in the mitochondrion. acyl-CoA dehydrogenase (n-C6:0), encoded by Acads or Acadm or Acadsb or Acadl.
- h2o + trans-hex-2-enoyl-coa <-> (S)-3-Hydroxyhexanoyl-CoA in the mitochondrion. 3-hydroxyacyl-CoA dehydratase (n-C6:0), encoded by Hadha.
- NAD+ + (S)-3-Hydroxyhexanoyl-CoA -> H+ + NADH + 3-oxohexanoyl-coa in the mitochondrion. 3-hydroxyacyl-CoA dehydrogenase (n-C6:0), encoded by Hadha or Ehhadh or Hadh or Hsd17b10 or Hadhb.
- CoA + 3-oxohexanoyl-coa -> acetyl-coa + butanoyl-coa in the mitochondrion. acetyl-CoA C-acyltransferase (n-C6:0), encoded by Acaa2 or Hadhb or Scp2.
- trans-hex-2-enoyl-coa <-> 3-hexenoyl coenzyme a in the mitochondrion. Dodecenoyl-CoA isomerase (n-3,C8:1), encoded by Eci2 or Eci1.
- h2o + CoA + NAD+ + 3-hexenoyl coenzyme a -> acetyl-coa + H+ + NADH + butanoyl-coa in the mitochondrion. Beta oxidation of fatty acid, encoded by (Eci1 or LOC100773350 or Eci2) and Hadha and Hadhb.
- H+ + NADPH + trans-hex-2-enoyl-coa <-> NADP+ + hexanoyl-coa (n-c6:0coa) in the mitochondrion. Trans-Hex-2-Enoyl Coenzyme A Reductase, encoded by Pecr or Mecr.
- ubiquinone-10 + hexanoyl-coa (n-c6:0coa) <-> ubiquinol-10 + trans-hex-2-enoyl-coa in the mitochondrion. Acyl-CoA Oxidase, encoded by Acox3 or Acox1.
- FAD + octanoyl-coa (n-c8:0coa) -> FADH2 + (2e)-octenoyl coenzyme a in the mitochondrion. acyl-CoA dehydrogenase (n-C8:0), encoded by Acadm or Acadl.
- NADP+ + octanoyl-coa (n-c8:0coa) <-> H+ + NADPH + (2e)-octenoyl coenzyme a in the mitochondrion. Trans-Oct-2-Enoyl Coenzyme A Reductase, encoded by Pecr or Mecr.
- h2o + (2e)-octenoyl coenzyme a <-> (s)-3-hydroxyoctanoyl-coa in the mitochondrion. 3-hydroxyacyl-CoA dehydratase (n-C8:0), encoded by Hadha.
- NAD+ + (s)-3-hydroxyoctanoyl-coa -> H+ + NADH + 3-oxo-octanoyl coenzyme a in the mitochondrion. 3-hydroxyacyl-CoA dehydrogenase (n-C8:0), encoded by Hadha or Ehhadh or Hadh or Hsd17b10 or Hadhb.
- CoA + 3-oxo-octanoyl coenzyme a -> acetyl-coa + hexanoyl-coa (n-c6:0coa) in the mitochondrion. acetyl-CoA C-acyltransferase (n-C8:0), encoded by Acaa2 or Hadhb or Scp2.
- FAD + 4-cis-decenoyl-coa (c10:1 fatty acyl-coa, derived from c18:2) -> FADH2 + 2-trans-4-cis-decadienoyl-coa in the mitochondrion. acyl-CoA dehydrogenase (n-6,C10:1), encoded by Acadl or Acadvl or Acad9.
- H+ + NADPH + 2-trans-4-cis-decadienoyl-coa <-> NADP+ + trans-3-decenoyl-CoA in the mitochondrion. 2,4 Dienoyl-CoA reductase (n-6,C10:1), encoded by Decr1.
- h2o + CoA + NAD+ + trans-3-decenoyl-CoA -> acetyl-coa + H+ + NADH + octanoyl-coa (n-c8:0coa) in the mitochondrion. Beta oxidation fatty acid, encoded by (Eci1 or LOC100773350 or Eci2) and Hadha and Hadhb.
- H+ + NADH + 2-trans-4-cis-decadienoyl-coa -> NAD+ + trans-3-decenoyl-CoA in the mitochondrion. 2, 4-Dienoyl Coenzyme A Reductase (NADPH), encoded by Decr1 or Decr2.
- o2 + 4-cis-decenoyl-coa (c10:1 fatty acyl-coa, derived from c18:2) -> hydrogen peroxide + 2-trans-4-cis-decadienoyl-coa in the mitochondrion. Acyl Coenzyme A Oxidase, encoded by Acox1.
- 2 H+ + FAD + cis,cis-3,6-dodecadienoyl coenzyme a -> FADH2 + (2-trans,6-cis)-dodeca-2,6-dienoyl-CoA in the mitochondrion. Dodecenoyl Coenzyme A Isomerase, encoded by Ech1 or Eci1 or Eci2.
- h2o + (2-trans,6-cis)-dodeca-2,6-dienoyl-CoA <-> (3s)-3-hydroxydodec-cis-6-enoyl-coa in the mitochondrion. 3-hydroxyacyl-CoA dehydratase (n-6,C12:2), encoded by Hadha.
- NAD+ + (3s)-3-hydroxydodec-cis-6-enoyl-coa -> H+ + NADH + 3-oxolaur-6-cis-enoyl-coa in the mitochondrion. 3-hydroxyacyl-CoA dehydrogenase (n-6,C12:1), encoded by Hadha or Hadh.
- CoA + 3-oxolaur-6-cis-enoyl-coa -> acetyl-coa + trans4decenoyl coenzyme a in the mitochondrion. acetyl-CoA C-acyltransferase (n-6,C12:1), encoded by Acaa2 or Hadhb.
- FAD + trans4decenoyl coenzyme a -> FADH2 + cis2trans4decadienoyl coenzyme a in the mitochondrion. acyl-CoA dehydrogenase (n-6,C10:1), encoded by Acadm or Acadl or Acadvl or Acad9.
- H+ + NADH + cis2trans4decadienoyl coenzyme a -> NAD+ + trans-3-decenoyl-CoA in the mitochondrion. 3-hydroxyacyl-CoA dehydrogenase (n-6,C10:1), encoded by Hadha or Hadh.
- CoA + 3-oxolaur-6-cis-enoyl-coa -> acetyl-coa + 4-cis-decenoyl-coa (c10:1 fatty acyl-coa, derived from c18:2) in the mitochondrion. acetyl-CoA C-acyltransferase (n-6,C12:1), encoded by Acaa2 or Hadhb.
- h2o + CoA + NAD+ + FAD + cis,cis-myristo-5,8-dienoyl coenzyme a -> acetyl-coa + H+ + NADH + FADH2 + cis,cis-3,6-dodecadienoyl coenzyme a in the mitochondrion. Fatty Acid Beta Oxidation (C14:2->C12:2), Mitochondrial, encoded by Acadvl and Hadha and Hadhb.
- FAD + cis,cis-myristo-5,8-dienoyl coenzyme a -> FADH2 + trans-2-cis,cis-5,8-tetradecatrienoyl coenzyme a in the mitochondrion. acyl-CoA dehydrogenase (n-6,C14:2), encoded by Acadm or Acadl.
- h2o + trans-2-cis,cis-5,8-tetradecatrienoyl coenzyme a <-> 3(s)-hydroxy-5z,8z-tetradecadienoyl coenzyme a in the mitochondrion. 3-hydroxyacyl-CoA dehydratase (n-6,C14:2), encoded by Hadha.
- NAD+ + 3(s)-hydroxy-5z,8z-tetradecadienoyl coenzyme a -> H+ + NADH + 3-oxo-cis,cis-5,8-tetradecadienoyl-coa in the mitochondrion. 3-hydroxyacyl-CoA dehydrogenase (n-6,C14:2), encoded by Hadha.
- CoA + 3-oxo-cis,cis-5,8-tetradecadienoyl-coa -> acetyl-coa + cis,cis-3,6-dodecadienoyl coenzyme a in the mitochondrion. acetyl-CoA C-acyltransferase (n-6,C14:2), encoded by Acaa2 or Hadhb.
- trans-2-cis,cis-5,8-tetradecatrienoyl coenzyme a <-> (3e,5z,8z)-tetradecatrienoyl coenzyme a in the mitochondrion. Dodecenoyl Coenzyme A Isomerase, encoded by Eci1 or Eci2 or Ehhadh.
- (3e,5z,8z)-tetradecatrienoyl coenzyme a <-> trans-2-cis,cis-4,8-tetradecatrienoyl coenzyme a in the mitochondrion. RE3000M, encoded by Ech1.
- H+ + NADPH + trans-2-cis,cis-4,8-tetradecatrienoyl coenzyme a <-> NADP+ + trans-3-cis-8-tetradecadienoyl coenzyme a in the mitochondrion. 2,4-Dienoyl Coenzyme A Reductase (NADPH), encoded by Decr1.
- trans-2-cis-8-tetradecadienoyl coenzyme a <-> trans-3-cis-8-tetradecadienoyl coenzyme a in the mitochondrion. Dodecenoyl Coenzyme A Isomerase, encoded by Eci1 or Eci2 or Ehhadh.
- o2 + cis,cis-myristo-5,8-dienoyl coenzyme a -> hydrogen peroxide + trans-2-cis,cis-5,8-tetradecatrienoyl coenzyme a in the mitochondrion. Acyl Coenzyme A Oxidase, encoded by Acox1.
- o2 + 4z,7z,10z-hexadecatrienoyl coenzyme a -> hydrogen peroxide + (2E,4Z,7Z,10Z)-hexadecatetraenoyl-CoA in the mitochondrion. Medium-Chain Acyl Coenzyme A Dehydrogenase, encoded by Acadvl or Acadl or Acadm or Acad9.
- CoA + 3-oxo-(6Z,9Z,12Z,15Z)-ocatadecatetraenoyl-CoA -> acetyl-coa + (4Z,7Z,10Z,13Z)-hexadecatetraenoyl-CoA in the mitochondrion. acetyl-CoA C-acyltransferase (n-3,C18:4), encoded by Acaa2 or Hadhb.
- FAD + (4Z,7Z,10Z,13Z)-hexadecatetraenoyl-CoA -> FADH2 + (2Z,4Z,7Z,10Z,13Z)-hexadecapentenoyl-CoA in the mitochondrion. acyl-CoA dehydrogenase (n-3,C16:4), encoded by Acadl or Acadvl or Acad9.
- H+ + NADPH + (2Z,4Z,7Z,10Z,13Z)-hexadecapentenoyl-CoA <-> NADP+ + (3Z,7Z,10Z,13Z)-hexadecatetraenoyl-CoA in the mitochondrion. 2,4 Dienoyl-CoA reductase (n-3,C16:4), encoded by Decr1.
- 2,7,10,13-hexadecatetraenoyl coenzyme a <-> (3Z,7Z,10Z,13Z)-hexadecatetraenoyl-CoA in the mitochondrion. Dodecenoyl-CoA isomerase (n-3,C16:4), encoded by Eci2 or Eci1.
- FAD + cis-7-tetradecenoyl-CoA <-> FADH2 + trans,cis-myristo-2,7-dienoyl coenzyme a in the mitochondrion. acyl-CoA dehydrogenase (n-7,C14:1), encoded by Acadm or Acadl or Acadvl or Acad9.
- h2o + trans,cis-myristo-2,7-dienoyl coenzyme a <-> (S)-3-hydroxy-(7Z)-tetradecenoyl-CoA in the mitochondrion. 3-hydroxyacyl-CoA dehydratase (n-7,C14:1), encoded by Hadha.
- NAD+ + (S)-3-hydroxy-(7Z)-tetradecenoyl-CoA <-> H+ + NADH + 3-oxomyrist-7-enoyl coenzyme a in the mitochondrion. 3-hydroxyacyl-CoA dehydrogenase (n-7,C14:1), encoded by Hsd17b10 or Hadha or Hadh.
- h2o + CoA + NAD+ + FAD + cis-7-tetradecenoyl-CoA -> acetyl-coa + H+ + NADH + FADH2 + (5e)c12:1 fatty acyl-coa, derived from c18:1 in the mitochondrion. Beta oxidation fatty acid, encoded by Acadl and Hadha and Hadhb.
- h2o + CoA + NAD+ + FAD + (5e)c12:1 fatty acyl-coa, derived from c18:1 -> acetyl-coa + H+ + NADH + FADH2 + trans-3-decenoyl-CoA in the mitochondrion. Beta oxidation fatty acid, encoded by (Acadm or Acadl or Acadvl) and Hadha and Hadhb.
- FADH2 + (5z)-dodecenoyl-coa <-> FAD + trans,cis-dodeca-2,5-dienoyl coenzyme a in the mitochondrion. acyl-CoA dehydrogenase (n-5,C12:1), encoded by Acadl or Acadvl or Acad9.
- FADH2 + trans,cis-dodeca-2,5-dienoyl coenzyme a <-> FAD + (5z)-dodecenoyl-coa in the mitochondrion. RE2915M, encoded by Acadm or Acadl or Acadsb or Acad11.
- h2o + CoA + NAD+ + FAD + (5z)-dodecenoyl-coa -> acetyl-coa + H+ + NADH + FADH2 + trans-3-decenoyl-CoA in the mitochondrion. Fatty Acid Beta Oxidation (C12:1->C10:1), Mitochondrial, encoded by Acadm and Echs1 and Hadh and Acaa2.
- trans-dodec-2-enoyl-coa <-> (5z)-dodecenoyl-coa in the mitochondrion. Dodecenoyl Coenzyme A Isomerase, encoded by Ech1 or Eci1 or Eci2.
- FAD + 5-octenoyl coenzyme a -> FADH2 + (2e,5z)-octadienoyl-coa in the mitochondrion. acyl-CoA dehydrogenase (n-3,C8:1), encoded by Acads or Acadm or Acadsb or Acadl.
- h2o + (2e,5z)-octadienoyl-coa <-> 3(S)-hydroxy-(5Z)-Octenoyl-CoA in the mitochondrion. 3-hydroxyacyl-CoA dehydratase (n-3,C8:1), encoded by Hadha.
- NAD+ + 3(S)-hydroxy-(5Z)-Octenoyl-CoA -> H+ + NADH + 3-oxo-(5Z)-Octenoyl-CoA in the mitochondrion. 3-hydroxyacyl-CoA dehydrogenase (n-3,C8:1), encoded by Hadha.
- CoA + 3-oxo-(5Z)-Octenoyl-CoA -> acetyl-coa + 3-hexenoyl coenzyme a in the mitochondrion. acetyl-CoA C-acyltransferase (n-3,C8:1), encoded by Acaa2 or Hadhb.
- h2o + CoA + NAD+ + FAD + 5-octenoyl coenzyme a -> acetyl-coa + H+ + NADH + FADH2 + 3-hexenoyl coenzyme a in the mitochondrion. Fatty Acid Beta Oxidation (C8:1->C6:1), Mitochondrial, encoded by Acadm and Echs1 and Hadh and Acaa2.
- h2o + 2-trans-7-cis-decadienoyl-coa <-> (S)-3-hydroxy-(7Z)-decanoyl-CoA in the peroxisome. 3-hydroxyacyl-CoA dehydratase (n-3,C10:2), encoded by Hsd17b4 or Ehhadh.
- NAD+ + (S)-3-hydroxy-(7Z)-decanoyl-CoA -> H+ + NADH + (S)-3-oxo-(7Z)-decanoyl-CoA in the peroxisome. 3-hydroxyacyl-CoA dehydrogenase (n-3,C10:2), encoded by Hsd17b4 or Ehhadh.
- CoA + (S)-3-oxo-(7Z)-decanoyl-CoA -> acetyl-coa + 5-octenoyl coenzyme a in the peroxisome. acetyl-CoA C-acyltransferase (n-3,C10:2), encoded by LOC100754813 or LOC100753943.
- acetyl-coa + l-carnitine <-> CoA + o acetylcarnitine c9h17no4 in the peroxisome. carnitine O-acetyltransferase, reverse direction, peroxisomal (EC 2.3.1.7), encoded by Crat.
- CoA + 3-ketopalmitoleoyl-CoA <-> acetyl-coa + cis-7-tetradecenoyl-CoA in the peroxisome. Acetyl Coenzyme A C-Acyltransferase, encoded by LOC100754813 or Scp2.
- CoA + 3-oxomyrist-7-enoyl coenzyme a <-> acetyl-coa + (5z)-dodecenoyl-coa in the peroxisome. Acetyl Coenzyme A C-Acyltransferase, encoded by LOC100754813 or Scp2.
- 2 H+ + CoA + (6Z,9Z,12Z,15Z,18Z)-3-oxotetracosapentaenoyl-CoA(4-) <-> acetyl-coa + adrenyl coenzyme a in the peroxisome. Acetyl Coenzyme A C-Acyltransferase, encoded by LOC100754813 or Scp2.
- o2 + adrenyl coenzyme a -> hydrogen peroxide + 2e,7z,10z,13z,16z-docosapentaenoyl-coa in the peroxisome. acyl-CoA oxidase (n-6,C22:4), encoded by Acox1.
- h2o + 2e,7z,10z,13z,16z-docosapentaenoyl-coa <-> 3(s)-hydroxy-cis-15-tetracosaenoyl-coa in the peroxisome. 3-hydroxyacyl-CoA dehydratase (n-6,C22:4), encoded by Hsd17b4 or Ehhadh.
- NAD+ + 3(s)-hydroxy-cis-15-tetracosaenoyl-coa -> H+ + NADH + 3-oxo-cis-15-tetracosaenoyl-coa in the peroxisome. 3-hydroxyacyl-CoA dehydrogenase (n-6,C22:4), encoded by Hsd17b4 or Ehhadh.
- CoA + 3-oxo-cis-15-tetracosaenoyl-coa -> acetyl-coa + c20:4-coa in the peroxisome. acetyl-CoA C-acyltransferase (n-6,C22:4), encoded by LOC100754813 or LOC100753943.
- o2 + c20:4-coa -> hydrogen peroxide + 2-trans-cis,cis,cis,cis-4,8,11,14-eicosapentaenoyl-coa in the peroxisome. acyl-CoA oxidase (n-6,C20:4), encoded by Acox1.
- h2o + 2-trans-cis,cis,cis,cis-4,8,11,14-eicosapentaenoyl-coa <-> (S)-3-hyroxy-(5Z,8Z,11Z,14Z)-eicosatetraenoyl-CoA in the peroxisome. 3-hydroxyacyl-CoA dehydratase (n-6,C20:4), encoded by Hsd17b4 or Ehhadh.
- NAD+ + (S)-3-hyroxy-(5Z,8Z,11Z,14Z)-eicosatetraenoyl-CoA -> H+ + NADH + 3-oxo-(5Z,8Z,11Z,14Z)-eicosatetraenoyl-CoA in the peroxisome. 3-hydroxyacyl-CoA dehydrogenase (n-6,C20:4), encoded by Hsd17b4 or Ehhadh.
- CoA + 3-oxo-(5Z,8Z,11Z,14Z)-eicosatetraenoyl-CoA -> acetyl-coa + (3Z,6Z,9Z,12Z)-octadecatetraenoyl-CoA in the peroxisome. acetyl-CoA C-acyltransferase (n-6,C20:4), encoded by LOC100754813 or LOC100753943.
- (3Z,6Z,9Z,12Z)-octadecatetraenoyl-CoA <-> (2Z,6Z,9Z,12Z)-octadecatetraenoyl-CoA in the peroxisome. Dodecenoyl-CoA isomerase (n-3,C18:4), encoded by Eci2 or Ehhadh.
- h2o + (2Z,6Z,9Z,12Z)-octadecatetraenoyl-CoA <-> (S)-3-hydroxy-(6Z,9Z,12Z,15Z)-ocatadecatetraenoyl-CoA in the peroxisome. 3-hydroxyacyl-CoA dehydratase (n-6,C18:3), encoded by Hsd17b4 or Ehhadh.
- h2o + (2Z,6Z,9Z,12Z,15Z)-octadecapentenoyl-CoA <-> (S)-3-hydroxy-(6Z,9Z,12Z,15Z)-ocatadecatetraenoyl-CoA in the peroxisome. 3-hydroxyacyl-CoA dehydratase (n-3,C18:4), encoded by Hsd17b4 or Ehhadh.
- h2o + 2e,6z,9z,12z-octadecatetraenoyl coenzyme a <-> (S)-3-hydroxy-(6Z,9Z,12Z,15Z)-ocatadecatetraenoyl-CoA in the peroxisome. Enoyl Coenzyme A Hydratase, encoded by Ehhadh.
- NAD+ + (S)-3-hydroxy-(6Z,9Z,12Z,15Z)-ocatadecatetraenoyl-CoA -> H+ + NADH + 3-oxo-(6Z,9Z,12Z,15Z)-ocatadecatetraenoyl-CoA in the peroxisome. 3-hydroxyacyl-CoA dehydrogenase (n-6,C18:3), encoded by Hsd17b4 or Ehhadh.
- CoA + 3-oxo-(6Z,9Z,12Z,15Z)-ocatadecatetraenoyl-CoA -> acetyl-coa + (4Z,7Z,10Z,13Z)-hexadecatetraenoyl-CoA in the peroxisome. acetyl-CoA C-acyltransferase (n-3,C18:4), encoded by LOC100754813 or LOC100753943.
- h2o [peroxisome] + o2 [peroxisome] + CoA [peroxisome] + NADPH [mitochondrion] + NAD+ [peroxisome] + (4Z,7Z,10Z,13Z)-hexadecatetraenoyl-CoA [peroxisome] -> hydrogen peroxide [peroxisome] + acetyl-coa [peroxisome] + NADP+ [peroxisome] + NADH [peroxisome] + cis,cis,cis-5,8,11-tetradecatrienoyl-coa [peroxisome]. Beta oxidation of fatty acid, encoded by Acox1 and (Hsd17b4 or Ehhadh) and (Scp2 or LOC100753943 or LOC100754813) and Decr2.
- o2 + cis,cis,cis-5,8,11-tetradecatrienoyl-coa -> hydrogen peroxide + (2Z,5Z,8Z,11Z)-tetradecatetraenoyl-CoA in the peroxisome. acyl-CoA oxidase (n-3,C14:3), encoded by Acox1.
- h2o + (2Z,5Z,8Z,11Z)-tetradecatetraenoyl-CoA <-> (S)-3-hydroxy-(5Z,8Z,11Z)-tetradecatrienoyl-CoA in the peroxisome. 3-hydroxyacyl-CoA dehydratase (n-3,C14:3), encoded by Hsd17b4 or Ehhadh.
- NAD+ + (S)-3-hydroxy-(5Z,8Z,11Z)-tetradecatrienoyl-CoA -> H+ + NADH + 3-oxo-(5Z,8Z,11Z)-tetradecatrienoyl-CoA in the peroxisome. 3-hydroxyacyl-CoA dehydrogenase (n-3,C14:3), encoded by Hsd17b4 or Ehhadh.
- CoA + 3-oxo-(5Z,8Z,11Z)-tetradecatrienoyl-CoA -> acetyl-coa + cis,cis,cis-3,6,9-dodecatrienoyl-coa in the peroxisome. acetyl-CoA C-acyltransferase (n-3,C14:3), encoded by LOC100754813 or LOC100753943.
- cis,cis,cis-3,6,9-dodecatrienoyl-coa <-> (2e,6z,9z)-dodecatrienoyl-coa in the peroxisome. Dodecenoyl-CoA isomerase (n-3,C12:3), encoded by Eci2 or Ehhadh.
- h2o + (2e,6z,9z)-dodecatrienoyl-coa <-> (S)-3-hydroxy-(6Z,9Z)-dodecadienoyl-CoA in the peroxisome. 3-hydroxyacyl-CoA dehydratase (n-3,C12:3), encoded by Hsd17b4 or Ehhadh.
- NAD+ + (S)-3-hydroxy-(6Z,9Z)-dodecadienoyl-CoA -> H+ + NADH + (S)-3-hydroxy-(6Z,9Z)-dodecadienoyl-CoA in the peroxisome. 3-hydroxyacyl-CoA dehydrogenase (n-3,C12:3), encoded by Hsd17b4 or Ehhadh.
- CoA + (S)-3-hydroxy-(6Z,9Z)-dodecadienoyl-CoA -> acetyl-coa + (4z,7z)-decadienoyl-coa in the peroxisome. acetyl-CoA C-acyltransferase (n-3,C12:3), encoded by LOC100754813 or LOC100753943.
- h2o + o2 + CoA + NADPH + NAD+ + (4z,7z)-decadienoyl-coa -> hydrogen peroxide + acetyl-coa + NADP+ + NADH + 5-octenoyl coenzyme a in the peroxisome. Beta oxidation of fatty acid, encoded by Acox1 and (Hsd17b4 or Ehhadh or Eci2) and (Scp2 or LOC100753943 or LOC100754813) and Decr2.
- o2 + 5-octenoyl coenzyme a -> hydrogen peroxide + (2e,5z)-octadienoyl-coa in the peroxisome. acyl-CoA oxidase (n-3,C8:1), encoded by Acox1.
- h2o + (2e,5z)-octadienoyl-coa <-> 3(S)-hydroxy-(5Z)-Octenoyl-CoA in the peroxisome. 3-hydroxyacyl-CoA dehydratase (n-3,C8:1), encoded by Hsd17b4 or Ehhadh.
- NAD+ + 3(S)-hydroxy-(5Z)-Octenoyl-CoA -> H+ + NADH + 3-oxo-(5Z)-Octenoyl-CoA in the peroxisome. 3-hydroxyacyl-CoA dehydrogenase (n-3,C8:1), encoded by Hsd17b4 or Ehhadh.
- CoA + 3-oxo-(5Z)-Octenoyl-CoA -> acetyl-coa + 3-hexenoyl coenzyme a in the peroxisome. acetyl-CoA C-acyltransferase (n-3,C8:1), encoded by LOC100754813 or LOC100753943.
- trans-hex-2-enoyl-coa <-> 3-hexenoyl coenzyme a in the peroxisome. Dodecenoyl-CoA isomerase (n-3,C8:1), encoded by Eci2 or Ehhadh.
- l-carnitine + 5-octenoyl coenzyme a -> CoA + c8:1fatty acyl-carnitine, derived from c18:3 in the peroxisome. Beta oxidation of fatty acid, encoded by Crat or Crot.
- c8:1fatty acyl-carnitine, derived from c18:3 [peroxisome] -> c8:1fatty acyl-carnitine, derived from c18:3 [cytosol]. Beta oxidation of fatty acid, no gene assigned.
- c8:1fatty acyl-carnitine, derived from c18:3 [cytosol] -> c8:1fatty acyl-carnitine, derived from c18:3 [mitochondrion]. Beta oxidation of fatty acid, encoded by Slc25a20.
- CoA + c8:1fatty acyl-carnitine, derived from c18:3 -> l-carnitine + 5-octenoyl coenzyme a in the mitochondrion. C8:1 (from C18:3) transport into the mitochondria, encoded by Cpt2.
- CoA + tetradecanoylcarnitine <-> l-carnitine + tetradecanoyl-coa (n-c14:0coa) in the mitochondrion. Carnitine O-Acetyltransferase, encoded by Crat or Cpt2.
- 2 H+ + l-carnitine + hexadec-2-enoyl-CoA <-> CoA + L-Palmitoylcarnitine in the mitochondrion. Palmitoyl Coenzyme A:L-Carnitine O-Palmitoyltransferase, encoded by Cpt1a or Cpt2.
- CoA + L-Palmitoylcarnitine -> l-carnitine + palmitoyl-coa (n-c16:0coa) in the mitochondrion. Palmitoyl-CoA:L-carnitine O-palmitoyltransferase Fatty acid metabolism EC:2.3.1.21, encoded by Cpt1a and Cpt2.
- h2o + FAD + palmitoyl-coa (n-c16:0coa) -> FADH2 + 3-hydroxyhexadecanoylcoa in the mitochondrion. Fatty Acid Beta Oxidation (C16->C16Oh), Mitochondrial, encoded by Acadvl and Hadha.
- NAD+ + 3-hydroxyhexadecanoylcoa -> H+ + NADH + 3-oxohexadecanoyl-coa in the mitochondrion. (S)-3-Hydroxyhexadecanoyl-CoA:NAD+ oxidoreductase Fatty acid elongation in mitochondria / Fatty acid metabolism EC:1.1.1.211 EC:1.1.1.35, encoded by Hadha or Ehhadh or Hadh.
- CoA + 3-oxohexadecanoyl-coa -> acetyl-coa + tetradecanoyl-coa (n-c14:0coa) in the mitochondrion. myristoyl-CoA:acetylCoA C-myristoyltransferase Fatty acid elongation in mitochondria / Fatty acid metabolism EC:2.3.1.16, encoded by Hadhb or Scp2.
- FAD + tetradecanoyl-coa (n-c14:0coa) -> FADH2 + (2e)-tetradecenoyl coenzyme a in the mitochondrion. acyl-CoA dehydrogenase (n-C14:0), encoded by Acadm or Acadl or Acadvl or Acad9.
- h2o + (2e)-tetradecenoyl coenzyme a <-> (s)-3-hydroxytetradecanoyl-coa in the mitochondrion. 3-hydroxyacyl-CoA dehydratase (n-C14:0), encoded by Hadha or Echs1 or Ehhadh.
- NAD+ + (s)-3-hydroxytetradecanoyl-coa -> H+ + NADH + 3-oxotetradecanoyl-coa in the mitochondrion. 3-hydroxyacyl-CoA dehydrogenase (n-C14:0), encoded by Hadha or Ehhadh or Hadh or Hsd17b10 or Hadhb.
- CoA + 3-oxotetradecanoyl-coa -> acetyl-coa + dodecanoyl-coa (n-c12:0coa) in the mitochondrion. acetyl-CoA C-acyltransferase (n-C14:0), encoded by Acaa2 or Hadhb or Scp2.
- FAD + dodecanoyl-coa (n-c12:0coa) -> FADH2 + trans-dodec-2-enoyl-coa in the mitochondrion. acyl-CoA dehydrogenase (n-C12:0), encoded by Acadm or Acadl or Acadvl.
- h2o + trans-dodec-2-enoyl-coa <-> (s)-3-hydroxydodecanoyl-coa in the mitochondrion. 3-hydroxyacyl-CoA dehydratase (n-C12:0), encoded by Hadha.
- NAD+ + (s)-3-hydroxydodecanoyl-coa -> H+ + NADH + 3-oxododecanoyl-coa in the mitochondrion. 3-hydroxyacyl-CoA dehydrogenase (n-C12:0), encoded by Hadha or Ehhadh or Hadh or Hsd17b10 or Hadhb.
- CoA + 3-oxododecanoyl-coa -> acetyl-coa + decanoyl-coa (n-c10:0coa) in the mitochondrion. acetyl-CoA C-acyltransferase (n-C12:0), encoded by Acaa2 or Hadhb.
- h2o + decanoyl-coa (n-c10:0coa) -> CoA + H+ + decanoate (n-c10:0) in the mitochondrion. mitochondrial acyl-CoA thioesterase (C10:0), encoded by Acot7 or Them4 or Acot13.
- CoA + atp c10h12n5o13p3 + decanoate (n-c10:0) -> amp c10h12n5o7p + diphosphate + decanoyl-coa (n-c10:0coa) in the mitochondrion. fatty-acid--CoA ligase (n-C10:0), mitochondrial, encoded by LOC100767739 or LOC100755056 or Acsm3 or LOC100767354 or LOC100755162.
- FAD + decanoyl-coa (n-c10:0coa) -> FADH2 + trans-dec-2-enoyl-coa in the mitochondrion. acyl-CoA dehydrogenase (n-C10:0), encoded by Acadm or Acadl or Acadvl.
- trans-dodec-2-enoyl-coa <-> 3Z-dodecenoyl-CoA in the mitochondrion. dodecenoyl-Coenzyme A delta isomerase, encoded by Eci1 or LOC100773350 or Eci2.
- h2o + CoA + NAD+ + 3Z-dodecenoyl-CoA -> acetyl-coa + H+ + NADH + decanoyl-coa (n-c10:0coa) in the mitochondrion. Beta oxidation fatty acid, encoded by (Eci1 or LOC100773350 or Eci2) and Hadha and Hadhb.
- NADP+ + dodecanoyl-coa (n-c12:0coa) <-> H+ + NADPH + trans-dodec-2-enoyl-coa in the mitochondrion. trans-Dodec-2-enoyl-CoA reductase Fatty acid elongation in mitochondria EC:1.3.1.38, encoded by Pecr or Mecr.
- NADP+ + tetradecanoyl-coa (n-c14:0coa) <-> H+ + NADPH + (2e)-tetradecenoyl coenzyme a in the mitochondrion. trans-Tetradec-2-enoyl-CoA reductase Fatty acid elongation in mitochondria EC:1.3.1.38, encoded by Pecr or Mecr.
- h2o + CoA + NAD+ + FAD + tetradecanoyl-coa (n-c14:0coa) -> acetyl-coa + H+ + NADH + FADH2 + dodecanoyl-coa (n-c12:0coa) in the mitochondrion. Beta oxidation of long chain fatty acid, encoded by Acadl and (Echs1 or Hadh or Hadha) and (Acaa2 or Hadhb).
- FAD + palmitoyl-coa (n-c16:0coa) -> FADH2 + trans-hexadec-2-enoyl-coa in the mitochondrion. Palmitoyl Coenzyme A:Oxygen 2-Oxidoreductase, encoded by Acadm or Acadl or Acadvl or Acad9.
- h2o + trans-hexadec-2-enoyl-coa <-> (s)-3-hydroxyhexadecanoyl-coa in the mitochondrion. 3-hydroxyacyl-CoA dehydratase (n-C16:0), encoded by Hadha.
- NAD+ + (s)-3-hydroxyhexadecanoyl-coa -> H+ + NADH + 3-oxohexadecanoyl-coa in the mitochondrion. 3-hydroxyacyl-CoA dehydrogenase (n-C16:0), encoded by Hsd17b10 or Hadha or Hadh.
- 4 h2o + 4 CoA + 4 NAD+ + 3 FAD + trans-hexadec-2-enoyl-coa -> 4 acetyl-coa + 4 H+ + 4 NADH + 3 FADH2 + octanoyl-coa (n-c8:0coa) in the mitochondrion. Beta Oxidation Fatty Acid, encoded by Acadm or Acads.
- NADP+ + palmitoyl-coa (n-c16:0coa) <-> H+ + NADPH + trans-hexadec-2-enoyl-coa in the mitochondrion. Trans-Hexadec-2-Enoyl Coenzyme A Reductase, encoded by Pecr or Mecr.
- o2 + (4z,7z)-decadienoyl-coa -> hydrogen peroxide + 2-trans-4-cis-7-cis-decatrienoyl-coa in the peroxisome. acyl-CoA oxidase (n-3,C10:2), encoded by Acox1.
- H+ + NADPH + 2-trans-4-cis-7-cis-decatrienoyl-coa <-> NADP+ + (3z,7z)-decadienoyl-coa in the peroxisome. 2,4 Dienoyl-CoA reductase (n-3,C10:2), encoded by Decr2 or Pecr.
- 2-trans-7-cis-decadienoyl-coa <-> (3z,7z)-decadienoyl-coa in the peroxisome. Dodecenoyl-CoA isomerase (n-3,C10:2), encoded by Eci2 or Ehhadh.
- h2o + CoA + NAD+ + (2e,6z,9z)-dodecatrienoyl-coa -> H+ + acetyl-coa + NADH + (4z,7z)-decadienoyl-coa in the peroxisome. Fatty Acid Beta Oxidation (C12:3->C10:2), Peroxisomal, encoded by (Hsd17b4 or Ehhadh) and (Scp2 or LOC100753943 or LOC100754813).
- h2o + CoA + NAD+ + cis,cis,cis-3,6,9-dodecatrienoyl-coa -> H+ + acetyl-coa + NADH + (4z,7z)-decadienoyl-coa in the peroxisome. Beta oxidation of fatty acid, encoded by Hsd17b4 or (Ehhadh and Scp2) or LOC100753943 or LOC100754813.
- o2 + (4Z,7Z,10Z,13Z)-hexadecatetraenoyl-CoA -> hydrogen peroxide + (2Z,4Z,7Z,10Z,13Z)-hexadecapentenoyl-CoA in the peroxisome. acyl-CoA oxidase (n-3,C16:4), encoded by Acox1.
- H+ + NADPH + (2Z,4Z,7Z,10Z,13Z)-hexadecapentenoyl-CoA <-> NADP+ + (3Z,7Z,10Z,13Z)-hexadecatetraenoyl-CoA in the peroxisome. 2,4 Dienoyl-CoA reductase (n-3,C16:4), encoded by Decr2 or Pecr.
- (3Z,7Z,10Z,13Z)-hexadecatetraenoyl-CoA <-> (2Z,7Z,10Z,13Z)-hexadecatetraenoyl-CoA in the peroxisome. Dodecenoyl-CoA isomerase (n-3,C16:4), encoded by Eci2 or Ehhadh.
- h2o + (2Z,7Z,10Z,13Z)-hexadecatetraenoyl-CoA <-> (S)-3-hydroxy-(7Z,10Z,13Z)-hexadecatrienoyl-CoA in the peroxisome. 3-hydroxyacyl-CoA dehydratase (n-3,C16:3), encoded by Hsd17b4 or Ehhadh.
- NAD+ + (S)-3-hydroxy-(7Z,10Z,13Z)-hexadecatrienoyl-CoA -> H+ + NADH + 3-oxo-(7Z,10Z,13Z)-hexadecatrienoyl-CoA in the peroxisome. 3-hydroxyacyl-CoA dehydrogenase (n-3,C16:3), encoded by Hsd17b4 or Ehhadh.
- CoA + 3-oxo-(7Z,10Z,13Z)-hexadecatrienoyl-CoA -> acetyl-coa + cis,cis,cis-5,8,11-tetradecatrienoyl-coa in the peroxisome. acetyl-CoA C-acyltransferase (n-3,C16:3), encoded by LOC100754813 or LOC100753943.
- CoA + 3-oxo-(6Z,9Z,12Z,15Z)-ocatadecatetraenoyl-CoA -> acetyl-coa + 4z,7z,10z-hexadecatrienoyl coenzyme a in the peroxisome. acetyl-CoA C-acyltransferase (n-6,C18:3), encoded by LOC100754813 or LOC100753943 or Scp2.
- o2 + 4z,7z,10z-hexadecatrienoyl coenzyme a -> hydrogen peroxide + (2Z,4Z,7Z,10Z)-hexadecatetraenoyl-CoA in the peroxisome. acyl-CoA oxidase (n-6,C16:3), encoded by Acox1.
- H+ + NADPH + (2Z,4Z,7Z,10Z)-hexadecatetraenoyl-CoA <-> NADP+ + 3z,7z,10z-hexadecatrienoyl coenzyme a in the peroxisome. 2,4 Dienoyl-CoA reductase (n-6,C16:3), encoded by Decr2 or Pecr.
- trans,cis,cis-2,7,10-hexadecatrienoyl-coa <-> 3z,7z,10z-hexadecatrienoyl coenzyme a in the peroxisome. Dodecenoyl-CoA isomerase (n-6,C16:3), encoded by Eci2 or Ehhadh.
- H+ + NADPH + (2E,4Z,7Z,10Z)-hexadecatetraenoyl-CoA <-> NADP+ + 3z,7z,10z-hexadecatrienoyl coenzyme a in the peroxisome. 2,4-Dienoyl Coenzyme A Reductase (NADPH), encoded by Decr2.
- H+ + NADPH + (2Z,4Z,7Z,10Z)-hexadecatetraenoyl-CoA -> NADP+ + 3,7,10-hexadecatrienoyl coenzyme a in the peroxisome. Fatty Acid Beta Oxidation (C16:4->C16:3), Peroxisomal, encoded by Decr2.
- 3,7,10-hexadecatrienoyl coenzyme a -> 2,7,10-hexadecatrienoyl coenzyme a in the peroxisome. Isomerization (C16:3), Peroxisomal, encoded by Ehhadh or Eci2.
- h2o + CoA + NAD+ + 2,7,10-hexadecatrienoyl coenzyme a -> H+ + acetyl-coa + NADH + cis,cis-myristo-5,8-dienoyl coenzyme a in the peroxisome. Fatty Acid Beta Oxidation (C16:3->C14:2), Peroxisomal, encoded by Ehhadh and Hsd17b4 and LOC100754813.
- o2 + cis,cis-myristo-5,8-dienoyl coenzyme a -> hydrogen peroxide + trans-2-cis,cis-5,8-tetradecatrienoyl coenzyme a in the peroxisome. acyl-CoA oxidase (n-6,C14:2), encoded by Acox1.
- FAD + cis,cis-myristo-5,8-dienoyl coenzyme a <-> FADH2 + trans-2-cis,cis-5,8-tetradecatrienoyl coenzyme a in the peroxisome. RE1518X, encoded by Acox1 or Acox3.
- h2o + trans-2-cis,cis-5,8-tetradecatrienoyl coenzyme a <-> 3(s)-hydroxy-5z,8z-tetradecadienoyl coenzyme a in the peroxisome. 3-hydroxyacyl-CoA dehydratase (n-6,C14:2), encoded by Hsd17b4 or Ehhadh.
- NAD+ + 3(s)-hydroxy-5z,8z-tetradecadienoyl coenzyme a -> H+ + NADH + 3-oxo-cis,cis-5,8-tetradecadienoyl-coa in the peroxisome. 3-hydroxyacyl-CoA dehydrogenase (n-6,C14:2), encoded by Hsd17b4 or Ehhadh.
- CoA + 3-oxo-cis,cis-5,8-tetradecadienoyl-coa -> acetyl-coa + cis,cis-3,6-dodecadienoyl coenzyme a in the peroxisome. acetyl-CoA C-acyltransferase (n-6,C14:2), encoded by LOC100754813 or LOC100753943.
- (2-trans,6-cis)-dodeca-2,6-dienoyl-CoA <-> cis,cis-3,6-dodecadienoyl coenzyme a in the peroxisome. Dodecenoyl-CoA isomerase (n-6,C14:2), encoded by Eci2 or Ehhadh.
- cis,cis-3,6-dodecadienoyl coenzyme a -> 2,6-dodecadienoyl coenzyme a in the peroxisome. Isomerization (C12:2), Peroxisomal, encoded by Ehhadh or Eci2.
- h2o + CoA + NAD+ + 2,6-dodecadienoyl coenzyme a -> H+ + acetyl-coa + NADH + 4-cis-decenoyl-coa (c10:1 fatty acyl-coa, derived from c18:2) in the peroxisome. Fatty Acid Beta Oxidation (C12:2->C10:1), Peroxisomal, encoded by Ehhadh and Hsd17b4 and LOC100754813.
- o2 + 4-cis-decenoyl-coa (c10:1 fatty acyl-coa, derived from c18:2) -> hydrogen peroxide + 2-trans-4-cis-decadienoyl-coa in the peroxisome. acyl-CoA oxidase (n-6,C10:1), encoded by Acox1.
- H+ + NADPH + 2-trans-4-cis-decadienoyl-coa <-> NADP+ + trans-3-decenoyl-CoA in the peroxisome. 2,4 Dienoyl-CoA reductase (n-6,C10:1), encoded by Decr2 or Pecr.
- trans-dec-2-enoyl-coa <-> trans-3-decenoyl-CoA in the peroxisome. Dodecenoyl-CoA isomerase (n-6,C10:1), encoded by Eci2 or Ehhadh.
- FAD + 4-cis-decenoyl-coa (c10:1 fatty acyl-coa, derived from c18:2) <-> FADH2 + 2-trans-4-cis-decadienoyl-coa in the peroxisome. RE1519X, encoded by Acox1 or Acox3.
- 4-cis-decenoyl-coa (c10:1 fatty acyl-coa, derived from c18:2) -> 2 H+ + 2-trans-4-cis-decadienoyl-coa in the peroxisome. Acyl Coenzyme A Oxidase, encoded by Acox3 or Acox1.
- o2 + 2 H+ + cis,cis-3,6-dodecadienoyl coenzyme a -> hydrogen peroxide + (2-trans,6-cis)-dodeca-2,6-dienoyl-CoA in the peroxisome. Dodecenoyl Coenzyme A Isomerase, encoded by Ehhadh or Eci1 or Eci2.
- h2o + (2-trans,6-cis)-dodeca-2,6-dienoyl-CoA <-> (3s)-3-hydroxydodec-cis-6-enoyl-coa in the peroxisome. 3-hydroxyacyl-CoA dehydratase (n-6,C12:2), encoded by Hsd17b4 or Ehhadh.
- NAD+ + (3s)-3-hydroxydodec-cis-6-enoyl-coa -> H+ + NADH + 3-oxolaur-6-cis-enoyl-coa in the peroxisome. 3-hydroxyacyl-CoA dehydrogenase (n-6,C12:1), encoded by Hsd17b4 or Ehhadh.
- CoA + 3-oxolaur-6-cis-enoyl-coa -> acetyl-coa + 4-cis-decenoyl-coa (c10:1 fatty acyl-coa, derived from c18:2) in the peroxisome. acetyl-CoA C-acyltransferase (n-6,C12:1), encoded by LOC100754813 or LOC100753943.
- o2 + 4z,7z,10z-hexadecatrienoyl coenzyme a -> hydrogen peroxide + (2E,4Z,7Z,10Z)-hexadecatetraenoyl-CoA in the peroxisome. Acyl Coenzyme A Oxidase, encoded by Acox3 or Acox1.
- h2o + CoA + NAD+ + (2Z,6Z,9Z,12Z)-octadecatetraenoyl-CoA -> H+ + acetyl-coa + NADH + 4,7,10-hexadecatrienoyl coenzyme a in the peroxisome. Fatty Acid Beta Oxidation (C18:4->C16:3), Peroxisomal, encoded by Ehhadh and Hsd17b4 and (Scp2 or LOC100753943 or LOC100754813).
- o2 + 4,7,10-hexadecatrienoyl coenzyme a -> hydrogen peroxide + (2Z,4Z,7Z,10Z)-hexadecatetraenoyl-CoA in the peroxisome. Fatty Acid Beta Oxidation (C16:3->C16:4), Peroxisomal, encoded by Acox1.
- o2 + c20:4-coa -> hydrogen peroxide + 2-trans-cis,cis,cis,cis-4,8,11,14-eicosapentaenoyl coenzyme a in the peroxisome. Acyl Coenzyme A Oxidase, encoded by Acox3 or Acox1.
- H+ + NADPH + 2-trans-cis,cis,cis,cis-4,8,11,14-eicosapentaenoyl coenzyme a <-> NADP+ + trans-3-cis-8,11,14-eicosatetraenoyl coenzyme a in the peroxisome. 2,4-Dienoyl Coenzyme A Reductase (NADPH), encoded by Decr2.